A KEGG organism pathway
Organism: Salmonella enterica subsp. enterica serovar Paratyphi B (Prokaryotes > Bacteria > Enterobacteria > Salmonella)
Projected from a reference pathway through KEGG orthologs, so not all of it need apply to this organism.

Reactions
L-Glutamate => L-Glutamyl 5-phosphate. ATP + L-Glutamate <=> ADP + L-Glutamyl 5-phosphate (R00239, EC 2.7.2.11). Catalysed by glutamate 5-kinase: SPAB_03279.
L-Glutamyl 5-phosphate => L-Glutamate 5-semialdehyde. L-Glutamate 5-semialdehyde + Orthophosphate + NADP+ <=> L-Glutamyl 5-phosphate + NADPH + H+ (R03313, EC 1.2.1.41). Catalysed by glutamate-5-semialdehyde dehydrogenase: SPAB_03278.

This pathway is Carbapenem biosynthesis - Salmonella enterica subsp. enterica serovar Paratyphi B.
KEGG pathway spq00332
Class: Metabolism > Biosynthesis of other secondary metabolites
